One subsystem of universal_model_io (krotlkpt/D_glgC_FBA), a genome-scale metabolic model of an organism or community that the file does not name: 13 reactions.
The model file names no subsystems; reactions are grouped by the subsystem or pathway that their identifiers have in BiGG, VMH, KEGG or MetaCyc, so a group may be only a fragment of its pathway.

1. Pyruvate carboxylase, EC 6.4.1.1
   ATP C10H12N5O13P3 + Bicarbonate + Pyruvate → ADP C10H12N5O10P2 + H+ + Oxaloacetate + Phosphate  (cytosol)

2. Aconitate hydratase, glyoxysome, EC 4.2.1.3
   Citrate → Isocitrate  (peroxisome)

3. Citrate hydro-lyase (cis-aconitate-forming)
   Cis-Aconitate + H2O → Citrate  (mitochondrion)

4. Isocitrate hydro-lyase (cis-aconitate-forming)
   Cis-Aconitate + H2O → Isocitrate  (mitochondrion)

5. 2-oxoglutarate synthase (rev), EC 1.2.7.3
   2-Oxoglutarate + CoA + Oxidized ferredoxin + H+ → CO2 + Reduced ferredoxin + Succinyl-CoA  (cytosol)

6. Pyruvate dehydrogenase (dihydrolipoamide dehydrogenase) reversible, EC 1.8.1, 1.8.1.4
   Dihydrolipoamide C8H17NOS2 + NAD+ → H+ + Lipoamide C8H15NOS2 + NADH  (cytosol)

7. Oxoglutarate dehydrogenase (lipoamide), EC 1.2.4.2
   2-Oxoglutarate + H+ + Lipoamide C8H15NOS2 → CO2 + S Succinyldihydrolipoamide C12H20NO4S2  (cytosol)

8. AKO
   2-Oxoglutarate + FAD + H2O → CO2 + FADH2 + Succinate  (cytosol)

9. 2-oxoglutarate dehydrogenase E2 component, EC 2.3.1.61
   CoA + H+ + S Succinyldihydrolipoamide C12H20NO4S2 → Dihydrolipoamide C8H17NOS2 + Succinyl-CoA  (mitochondrion)

10. Malate dehydrogenase (NADP), EC 1.1.1.299, 1.1.1.82
   L-Malate + NADP+ → H+ + NADPH + Oxaloacetate  (flagellum)

11. Malate:NADP oxidoreductase (decarboxylating)
   L-Malate + NADP+ → CO2 + NADPH + Pyruvate  (peroxisome)

12. FRD5, EC 1.3.99.1
   Fumarate + Menaquinol 6 → Menaquinone 6 + Succinate  (cytosol)

13. MDH4, EC 1.1.99.16
   L-Malate + Menaquinone 6 → Menaquinol 6 + Oxaloacetate  (cytosol)

Subsystem: TCA cycle